Quorum sensing - Shewanella sp. WE21
KEGG pathway shew02024
Organism: Shewanella sp. WE21 (Prokaryotes > Bacteria > other Gammaproteobacteria > Shewanella)
The steps and any description are KEGG's general ones. This genome's genes are matched to them by orthology.
Class: Cellular Processes > Cellular community - prokaryotes

Interactions and regulation (reference wiring, genes placed by orthology):
  Key: -> activation, -| inhibition, => induced expression, =| repressed expression, --- binding, -+- dissociation, ..> indirect effect, -/- lost interaction, ... state change.
  CKQ84_18210 [qseC] -> CKQ84_18205 [qseB]; CKQ84_08480 [kdpE]/CKQ84_18320 [kdpE] (phosphorylation)
  CKQ84_02830 [luxS] is linked to R-THMF (relation type not given)

Genes:
  CKQ84_02830: S-ribosylhomocysteine lyase [K07173; EC 4.4.1.21]
  CKQ84_04530: RNA-binding protein Hfq [K03666]
  CKQ84_16770: anthranilate synthase component I [K01657; EC 4.1.3.27]
  CKQ84_16765: anthranilate synthase component II [K01658; EC 4.1.3.27]
  CKQ84_08775: peptidase M23 [K08642; EC 3.4.24.-]
  CKQ84_01500: 3-deoxy-7-phosphoheptulonate synthase [K01626; EC 2.5.1.54]
  CKQ84_04215: 3-deoxy-7-phosphoheptulonate synthase [K01626; EC 2.5.1.54]
  CKQ84_21310: 3-deoxy-7-phosphoheptulonate synthase [K01626; EC 2.5.1.54]
  CKQ84_18210: two-component sensor histidine kinase [K07645; EC 2.7.13.3]
  CKQ84_18205: DNA-binding response regulator [K07666]
  CKQ84_08480: DNA-binding response regulator [K07667]
  CKQ84_18320: DNA-binding response regulator [K07667]
  CKQ84_02670: long-chain fatty acid--CoA ligase [K01897; EC 6.2.1.3]
  CKQ84_08585: long-chain fatty acid--CoA ligase [K01897; EC 6.2.1.3]
  CKQ84_10130: AMP-dependent synthetase [K01897; EC 6.2.1.3]
  CKQ84_18070: long-chain-fatty-acid--CoA ligase FadD [K01897; EC 6.2.1.3]
  CKQ84_04430: cAMP-activated global transcriptional regulator CRP [K10914]
  ribA (CKQ84_23135): GTP cyclohydrolase II [K01497; EC 3.5.4.25]
  ribD (CKQ84_14010): riboflavin biosynthesis protein RibD [K11752; EC 3.5.4.26, 1.1.1.193]
  CKQ84_12160: RND transporter [K18139]
  CKQ84_07710: membrane protein insertase YidC [K03217]
  CKQ84_08170: hypothetical protein [K14645; EC 3.4.21.-]
  CKQ84_13845: alkaline serine protease [K14645; EC 3.4.21.-]
  CKQ84_16410: peptidase S8 [K14645; EC 3.4.21.-]
  CKQ84_09215: preprotein translocase subunit SecE [K03073]
  CKQ84_13655: preprotein translocase subunit SecG [K03075]
  CKQ84_09380: preprotein translocase subunit SecY [K03076]
  CKQ84_16375: preprotein translocase subunit YajC [K03210]
  CKQ84_10420: preprotein translocase subunit SecA [K03070; EC 7.4.2.8]
  CKQ84_06710: signal recognition particle-docking protein FtsY [K03110]
  CKQ84_07990: protein-export protein SecB [K03071]
  CKQ84_01525: signal recognition particle protein [K03106; EC 3.6.5.4]
